AGORA2 Streptococcus salivarius M18: Pentose and glucuronate interconversions
Organism: Streptococcus salivarius M18
13 reactions and 15 genes.

- D-Arabinonate ⇌ 2-Dehydro-3-deoxy-D-xylonate + Water in the cytosol. D-Arabinonate hydro-lyase, encoded by WP_004183343.1.
- L-arabinitol + Nicotinamide adenine dinucleotide phosphate ⇌ L-arabinose + proton + Nicotinamide adenine dinucleotide phosphate - reduced in the cytosol. L-arabinitol:NADP oxidoreductase (EC 1.1.1.21), encoded by SSALIVM18_RS03385.
- L-arabinose ⇌ L-Ribulose in the cytosol. L-arabinose isomerase (EC 5.3.1.4), encoded by SSALIVM18_RS03575 or SSALIVM18_RS08710 or WP_004182296.1.
- D-ribose ⇌ D-ribulose in the cytosol. D ribose aldose ketose isomerase, encoded by SSALIVM18_RS07950.
- hydrogenphosphate + GDP-L-galactose ⇌ D-galactopyranose 1-phosphate + GDP + proton in the cytosol. GDP-L-galactose phosphorylase, encoded by WP_002886678.1.
- gamma-D-Galactonolactone + Water ⇌ D-Galactonate + proton in the cytosol. D-Galactono-1,4-lactone hydroxyacylhydrolase, encoded by WP_002886273.1.
- ATP + D-Galacturonate ⇌ ADP + D-Galacturonate 1-phosphate in the cytosol. ATP:D-galacturonate 1-phosphotransferase, encoded by WP_002890688.1.
- D-glucuronate ⇌ D-Fructuronate in the cytosol. glucuronate isomerase (D-glucuronate) (EC 5.3.1.12), encoded by WP_004182679.1.
- D-Galacturonate ⇌ D-Tagaturonate in the cytosol. glucuronate isomerase (D-galacturonate) (EC 5.3.1.12), encoded by WP_004182679.1.
- ATP + D-ribulose 5-phosphate(2-) ⇌ ADP + proton + D-Ribulose 1,5-bisphosphate in the cytosol. ATP:D-ribulose-5-phosphate 1-phosphotransferase (EC 2.7.1.19), encoded by SSALIVM18_RS02065.
- L-Ribulose 5-phosphate ⇌ L-Xylulose 5-phosphate in the cytosol. L-ribulose-5-phosphate 3-epimerase (EC 5.1.3.22, 5.-.-.-), encoded by 1074494.5.1740_38.peg.
- Undecaprenyl phosphate + UDP-D-galactose(2-) ⇌ alpha-D-Galactosyl-diphosphoundecaprenol + UMP in the cytosol. UDP galactose:undecaprenyl-phosphate galactose phosphotransferase, encoded by SSALIVM18_RS05130.
- aldehydo-D-xylose ⇌ D-xylulose in the cytosol. xylose isomerase (EC 5.3.1.5), encoded by SSALIVM18_RS01030 or WP_002883580.1.

Genes: WP_004183343.1, SSALIVM18_RS03385, SSALIVM18_RS03575, SSALIVM18_RS08710, WP_004182296.1, SSALIVM18_RS07950, WP_002886678.1, WP_002886273.1, WP_002890688.1, WP_004182679.1, SSALIVM18_RS02065, 1074494.5.1740_38.peg, SSALIVM18_RS05130, SSALIVM18_RS01030, WP_002883580.1